Glycerophospholipid metabolism in an organism or community that the file does not name
Subsystem of nanno_CCMP537_ori (svooss/iSO1949_N_oceanica-GEM), a genome-scale metabolic model of an organism or community that the file does not name. It holds 7 reactions and 6 genes.

1. glycerol-3-phosphate dehydrogenase (NAD) (G3PD1), EC 1.1.1.8, 1.1.1.94
   Dihydroxyacetone phosphate + H+ + NADH <=> Glycerol 3-phosphate + NAD+  (H)
   Genes: evm.model.NODE_2285_length_75441_cov_58.869011.16

2. glycerol-3-phosphate dehydrogenase [NAD(P)] (G3PD2), EC 1.1.1.94
   Dihydroxyacetone phosphate + H+ + NADPH <=> Glycerol 3-phosphate + NADP+  (H)
   Genes: NSV4U004156.m.21071

3. glycerol-3-phosphate oxidase (G3PO), EC 1.1.3.21
   Dihydroxyacetone phosphate + Hydrogen peroxide <=> Glycerol 3-phosphate + O2  (H)
   Genes: evm.model.NODE_2484_length_10708_cov_31.966940.3

4. glycerophosphodiester phosphodiesterase (GPDDA2), EC 3.1.4.2, 3.1.4.46
   sn-Glycero-3-phosphoethanolamine + H2O => Ethanolamine + Glycerol 3-phosphate + H+  (cytoplasm)
   Genes: evm.model.NODE_8929_length_56817_cov_38.554077.1

5. ethanolamine kinase (ETHAK), EC 2.7.1.82
   ATP + Ethanolamine => ADP + Ethanolamine phosphate + H+  (cytoplasm)
   Genes: NSV4U005028.m.22371

6. CTP: phosphatidylethanolamine cytidylyltransferase (PETHCT), EC 2.7.7.14
   CTP + Ethanolamine phosphate + H+ => CDPethanolamine + Diphosphate  (cytoplasm)
   Genes: evm.model.NODE_8291_length_32038_cov_42.895561.10

7. serine decarboxylase (SERDC), EC 4.1.1
   H+ + L-Serine => CO2 + Ethanolamine  (cytoplasm)

Genes: NSV4U005028.m.22371, evm.model.NODE_2285_length_75441_cov_58.869011.16, NSV4U004156.m.21071, evm.model.NODE_2484_length_10708_cov_31.966940.3, evm.model.NODE_8929_length_56817_cov_38.554077.1, evm.model.NODE_8291_length_32038_cov_42.895561.10